allOutput (diCenzo-GC/S_meliloti_pSymA_swapping): Inositol phosphate metabolism
Organism: an organism or community that the file does not name
6 reactions and 9 genes.
The model file names no subsystems; reactions are grouped by the subsystem or pathway that their identifiers have in BiGG, VMH, KEGG or MetaCyc, so a group may be only a fragment of its pathway.

- DKHP ⇌ Glycerone-phosphate + 3-Oxopropanoate in the cytosol. 5-Dehydro-2-deoxy-D-glyconate-6-phosphate (EC 4.1.2.29), encoded by unknown gene.
- H2O + Inositol 1-phosphate → H+ + Phosphate + L-Inositol in the cytosol. myo-Inositol 1-phosphate phosphahydrolase (EC 3.1.3.25), encoded by Annotated_BL225C.CDS.9742 or Annotated_BL225C.CDS.13023 or Annotated_BL225C.CDS.13215 or Annotated_BL225C.CDS.6572.
- H2O + Inositol 4-phosphate → H+ + Phosphate + L-Inositol in the cytosol. myo-Inositol 4-phosphate phosphahydrolase (EC 3.1.3.25), encoded by Annotated_BL225C.CDS.9742 or Annotated_BL225C.CDS.13023 or Annotated_BL225C.CDS.13215 or Annotated_BL225C.CDS.6572.
- 2-Inosose → H2O + DKDI in the cytosol. 2,4,6/3,5-Pentahydroxycyclohexanone hydro-lyase (EC 4.2.1.44), encoded by Annotated_BL225C.CDS.10593 or (Annotated_BL225C.CDS.11387 or Annotated_BL225C.CDS.11449).
- H2O + DKDI → H+ + 5-Deoxy glucuronic acid in the cytosol. rxn12147 (EC 3.7.1.-, 3.7.1.22), encoded by Annotated_BL225C.CDS.10594.
- 5-Deoxy glucuronic acid ⇌ DKH in the cytosol. rxn12146 (EC 5.3.1.-), encoded by Annotated_BL225C.CDS.10592.

Genes: Annotated_BL225C.CDS.9742, Annotated_BL225C.CDS.13023, Annotated_BL225C.CDS.13215, Annotated_BL225C.CDS.6572, Annotated_BL225C.CDS.10593, Annotated_BL225C.CDS.11387, Annotated_BL225C.CDS.11449, Annotated_BL225C.CDS.10592, Annotated_BL225C.CDS.10594